Exchange and demand reactions in Parabacteroides goldsteinii (metagenomic species pangenome msp_0028)
Subsystem of Gut microbiome atlas model msp_0028, a genome-scale metabolic model of Parabacteroides goldsteinii (metagenomic species pangenome msp_0028). It holds 150 reactions.

Boundary reactions, boundary, both ways: Cl-; Cu2+; Mg; Ca2+; H2O; H2; Fe2+; fe3; L-Alanine; L-Arginine; L-Asparagine; L-Aspartate; L-Cysteine; L-Glutamate; L-Glutamine; L-Histidine; L-Isoleucine; L-Leucine; L-Lysine; L-Methionine; L-Phenylalanine; L-Threonine; L-Tryptophan; L-Tyrosine; L-Valine; Glycine; L-Proline; Mn2+; Co2+; Folate; H+; Zn2+; L-Serine.
Boundary reactions, boundary, enters the system: Sulfate; Phosphate; D-Glucose; Adenosine; AMP; Deoxyadenosine; Deoxycytidine; D-Ribose; Heme; HYXN; Inosine; LACT; L-Arabinose; Maltose; Niacin; Pyridoxal; Riboflavin; Sucrose; Thymidine; Thyminose; Uracil; Uridine; Nitrate; PAN; D-Fructose; D-Mannose; L-Rhamnose; beta D-Galactose; Starch; Melibiose.
Boundary reactions, boundary, leaves the system: NH3; Biomass; Butyrate; D-Lactate; Ethanol; Formate; L-Lactate; Propionate; CO2; Acetate; Succinate; (S,S)-2,3-Butanediol; H2S; Acetaldehyde; Choline; Acetoacetate; Formaldehyde; Fumarate; indol; Arachidonate; Isovaleric acid.
Boundary reactions, boundary, closed by default: Nitrite; O2; Amylotriose; BIOT; Cytidine; Cytosine; D-Alanine; Deoxyguanosine; Deoxyinosine; Deoxyuridine; D-Serine; GLUM; Glycerol; GSH; Guanine; Homocysteine; L-Inositol; Ornithine; PPi; XAN; (R)-3-Hydroxybutanoate; 5'-Deoxyadenosine; BET; Calomide; Carnosine; Cbl; Citrate; Cys-Gly; Glycolaldehyde; Maltohexaose; Methanol; N-Acetyl-D-glucosamine; PM; Putrescine; Salicin; Sorbitol; Spermidine; Taurine; Thiamin; TRHL; Ursin; Oxidized glutathione; Adenine; Nicotinamide; 4-Hydroxybenzoate; D-Glutamate; N-Acetyl-D-mannosamine; Siroheme; Selenate; Menaquinone 7; 2-Demethylmenaquinone 8; Menaquinone 8; Ubiquinone-8; ABEE; Neu5Ac; Nicotinamide ribonucleotide; 1,2-Diacyl-sn-glycerol dioctadecanoyl; Cholesterol; D-Mannitol; L-Fucose; Arabinan; Amylose; Melitose; H2O2; NO; Sulfite.